AGORA 1.03 Citrobacter koseri ATCC BAA-895, a genome-scale metabolic model of Citrobacter koseri ATCC BAA-895: subsystems with one or two reactions

Aminobenzoate degradation
- 4-nitrophenyl phosphate(2-) + H2O => H+ + phosphate + 4-Hydroxynitrobenzene, p-Nitrophenol in the cytosol. 4-Nitrophenyl phosphate phosphohydrolase, encoded by 6666666.58943.peg.2403.

beta-Alanine metabolism
- 4-Aminobutanal + H2O + NAD+ => 4-Aminobutanoate + 2 H+ + NADH in the cytosol. Aminobutyraldehyde Dehydrogenase (EC 1.2.1.-, 1.2.1.19, 1.2.1.3), encoded by 6666666.58943.peg.1279.
- L-aspartate(1-) + H+ => beta-alanine + CO2 in the cytosol. Aspartate 1-Decarboxylase (EC 4.1.1.11, 4.1.1.15), encoded by 6666666.58943.peg.2789.

Miscellaneous
- methanol + NAD+ <=> formaldehyde + H+ + NADH in the cytosol. Alcohol Dehydrogenase (Methanol) (EC 1.1.1.244), no gene assigned.
- CO2 + H2O <=> H+ + Bicarbonate in the cytosol. Carboxylic Acid Dissociation, encoded by 6666666.58943.peg.2800 or 6666666.58943.peg.4021.

Methane metabolism
- formaldehyde + H2O + NAD+ => Formate + 2 H+ + NADH in the cytosol. aldehyde dehydrogenase (formaldehyde, NAD) (EC 1.2.1.46), no gene assigned.

C5-Branched dibasic acid metabolism
- (S)-Citramalate => acetate + pyruvate in the cytosol. Citramalate lyase, no gene assigned.

Benzoate degradation
- 2-Carboxy-2,5-dihydro-5-oxofuran-2-acetate + H+ => 5-Oxo-4,5-dihydrofuran-2-acetate + CO2 in the cytosol. 4-carboxymuconolactone decarboxylase (EC 4.1.1.44), encoded by 6666666.58943.peg.2630.

Biosynthesis of siderophore group nonribosomal peptides
- H2O + Isochorismate => 2,3-Dihydro-2,3-dihydroxybenzoate + pyruvate in the cytosol. isochorismatase (EC 3.3.2.1), encoded by 6666666.58943.peg.2200.
- 2,3-Dihydro-2,3-dihydroxybenzoate + NAD+ <=> 2,3-Dihydroxybenzoate + H+ + NADH in the cytosol. 2,3-dihydro-2,3-dihydroxybenzoate dehydrogenase (EC 1.3.1.28), encoded by 6666666.58943.peg.2199.

Nucleotide sugar metabolism
- dTTP + D-Glucose 1-phosphate + H+ => dTDP-glucose(2-) + Diphosphate in the cytosol. Glucose-1-Phosphate Thymidylyltransferase (EC 2.7.7.24), encoded by 6666666.58943.peg.112.
- dTDP-glucose(2-) => dTDP-4-dehydro-6-deoxy-alpha-D-glucose(2-) + H2O in the cytosol. DTDPglucose 4, 6-Dehydratase (EC 4.2.1.46), encoded by 6666666.58943.peg.111.

tRNA Charging
- L-Glutamyl-tRNA(Glu) + H+ + NADPH => L-Glutamate 1-semialdehyde + NADP+ + tRNA (Glu) in the cytosol. glutamyl-tRNA reductase (EC 1.2.1.70), encoded by 6666666.58943.peg.1110.
- ATP + L-glutamate(1-) + tRNA (Glu) => AMP + L-Glutamyl-tRNA(Glu) + Diphosphate in the cytosol. Glutamyl-tRNA synthetase (EC 6.1.1, 6.1.1.17, 6.1.1.24), encoded by 6666666.58943.peg.340.

Squalene and cholesterol synthesis
- Isopentenyl diphosphate <=> Dimethylallyl diphosphate in the cytosol. Isopentenyl-Diphosphate D-Isomerase (EC 5.3.3.2), encoded by 6666666.58943.peg.3655.

Lipoate metabolism
- ATP + Lipoate <=> lipoyl-AMP(1-) + Diphosphate in the cytosol. RE1944 (EC 2.7.7.63, 6.3.1.20), encoded by 6666666.58943.peg.2941 or 6666666.58943.peg.2942.

Selenoamino acid metabolism
- ATP + H2O + Selenide => AMP + phosphate + Selenophosphate in the cytosol. Selenophosphate Synthase (EC 2.7.9.3), encoded by 6666666.58943.peg.1549.

Naphthalene degradation
- Naphthyl-2-methyl-succinic acid + Succinyl-CoA <=> Naphthyl-2-methyl-succinyl-CoA + Succinate in the cytosol. Acetyl-CoA:acetoacetyl-CoA transferase, alpha subunit (EC 2.8.3.8), encoded by 6666666.58943.peg.483 and 6666666.58943.peg.484.